Oxidative Phosphorylation in an organism or community that the file does not name
Subsystem of iJB785_no_zero_flux (pnnl-predictive-phenomics/syn_bmca), a genome-scale metabolic model of an organism or community that the file does not name. It holds 3 reactions and 4 genes.
The model file names no subsystems; reactions are grouped by the subsystem or pathway that their identifiers have in BiGG, VMH, KEGG or MetaCyc, so a group may be only a fragment of its pathway.

1. Polyphosphate kinase (PPK)
   ATP + Phosphate <=> ADP + Diphosphate  (cytosol)
   Genes: SYNPCC7942_RS08000

2. Polyphosphate kinase (PPK2)
   ATP + Diphosphate <=> ADP + Inorganic triphosphate  (cytosol)
   Genes: SYNPCC7942_RS08000

3. NAD transhydrogenase (NADTRHD), EC 1.6.1.3, 1.6.1.2, 1.6.1.1
   NAD+ + NADPH <=> NADH + NADP+  (cytosol)
   Genes: SYNPCC7942_RS08215 and SYNPCC7942_RS08220 and SYNPCC7942_RS08225